A KEGG organism pathway
Organism: Amphiura filiformis (Eukaryotes > Animals > other Deuterostomes > Echinoderms)
Projected from a reference pathway through KEGG orthologs, so not all of it need apply to this organism.
Only part of this genome's gene assignments is listed here. (part 6 of 9)

Further reactions:
L-erythro-4-Hydroxyglutamate <=> L-1-Pyrroline-3-hydroxy-5-carboxylate. L-1-Pyrroline-3-hydroxy-5-carboxylate + NAD+ + 2 H2O <=> L-erythro-4-Hydroxyglutamate + NADH + H+ (R04444, EC 1.2.1.88). Catalysed by 1-pyrroline-5-carboxylate dehydrogenase: 140141352.
L-erythro-4-Hydroxyglutamate <=> L-1-Pyrroline-3-hydroxy-5-carboxylate. L-1-Pyrroline-3-hydroxy-5-carboxylate + NADP+ + 2 H2O <=> L-erythro-4-Hydroxyglutamate + NADPH + H+ (R04445, EC 1.2.1.88). Catalysed by 1-pyrroline-5-carboxylate dehydrogenase: 140141352.
L-erythro-4-Hydroxyglutamate <=> L-4-Hydroxyglutamate semialdehyde. L-erythro-4-Hydroxyglutamate + NADH + H+ <=> L-4-Hydroxyglutamate semialdehyde + NAD+ + H2O (R05051, EC 1.2.1.88). Catalysed by 1-pyrroline-5-carboxylate dehydrogenase: 140141352.
L-Serine + Glyoxylate <=> Glycine + Hydroxypyruvate. L-Serine + Pyruvate <=> Hydroxypyruvate + L-Alanine (R00585, EC 2.6.1.51). Catalysed by alanine-glyoxylate transaminase / serine-glyoxylate transaminase / serine-pyruvate transaminase: 140157332.
Pyridoxine <=> Pyridoxine phosphate. ATP + Pyridoxine <=> ADP + Pyridoxine phosphate (R01909, EC 2.7.1.35). Catalysed by pyridoxine kinase: 140156825.
Pyridoxine <=> Pyridoxine phosphate. Pyridoxine + Orthophosphate <=> Pyridoxine phosphate + H2O (R01911, EC 3.1.3.74). Catalysed by pyridoxal phosphate phosphatase PHOSPHO2: 140151099.
Hydroxypyruvate <=> 2-Hydroxy-3-oxopropanoate (R01394, EC 5.3.1.22). Catalysed by hydroxypyruvate isomerase: 140152637.
Glycine <=> L-2-Amino-3-oxobutanoic acid. Acetyl-CoA + Glycine <=> CoA + L-2-Amino-3-oxobutanoic acid (R00371, EC 2.3.1.29). Catalysed by glycine C-acetyltransferase: 140138746.
Glycine <=> L-Threonine. L-Threonine <=> Glycine + Acetaldehyde (R00751, EC 4.1.2.48). Catalysed by threonine aldolase: 140165002.
L-Threonine <=> L-2-Amino-3-oxobutanoic acid. L-Threonine + NAD+ <=> L-2-Amino-3-oxobutanoic acid + NADH + H+ (R01465, EC 1.1.1.103). Catalysed by threonine 3-dehydrogenase: 140139726.
D-Aspartate <=> Oxaloacetate. D-Aspartate + H2O + Oxygen <=> Oxaloacetate + Ammonia + Hydrogen peroxide (R00359, EC 1.4.3.1). Catalysed by D-aspartate oxidase: 140166664.
Acetate <=> Acetyl adenylate. ATP + Acetate <=> Diphosphate + Acetyl adenylate (R00316, EC 6.2.1.1). Catalysed by acetyl-CoA synthetase: 140165965.
Acetyl adenylate <=> Acetyl-CoA. Acetyl adenylate + CoA <=> AMP + Acetyl-CoA (R00236, EC 6.2.1.1). Catalysed by acetyl-CoA synthetase: 140165965.
Acetaldehyde <=> Acetate. Acetaldehyde + NAD+ + H2O <=> Acetate + NADH + H+ (R00710, EC 1.2.1.3). Catalysed by aldehyde dehydrogenase (NAD+): 140137791, 140165712; aldehyde dehydrogenase family 9 member A1: 140166571; aldehyde dehydrogenase family 7 member A1: 140171901.
Acetyl phosphate <=> Acetate. Acetyl phosphate + H2O <=> Acetate + Orthophosphate (R00317, EC 3.6.1.7). Catalysed by acylphosphatase: 140153326.
Pyruvate <=> Acetyl-CoA. Pyruvate + CoA + NAD+ <=> Acetyl-CoA + CO2 + NADH + H+ (R00209, EC 1.2.1.104). Catalysed by pyruvate dehydrogenase E1 component subunit beta: 140149052; dihydrolipoyl dehydrogenase: 140148441; pyruvate dehydrogenase E2 component (dihydrolipoyllysine-residue acetyltransferase): 140148722.
Pyruvate <=> L-Cysteine. L-Cysteine + H2O <=> Hydrogen sulfide + Pyruvate + Ammonia (R00782, EC 4.4.1.1, 4.4.1.13, 4.4.1.28). Catalysed by kynurenine---oxoglutarate transaminase / cysteine-S-conjugate beta-lyase / glutamine---phenylpyruvate transaminase: 140136797; cystathionine gamma-lyase: 140141074; L-cysteine desulfhydrase: 140136894, 140138371.
L-Cystine <=> Thiocysteine. L-Cystine + H2O <=> Pyruvate + Ammonia + Thiocysteine (R02408, EC 4.4.1.1, 4.4.1.13). Catalysed by kynurenine---oxoglutarate transaminase / cysteine-S-conjugate beta-lyase / glutamine---phenylpyruvate transaminase: 140136797; cystathionine gamma-lyase: 140141074.
L-Cysteate <=> 3-Sulfopyruvate. L-Cysteate + 2-Oxoglutarate <=> 3-Sulfopyruvate + L-Glutamate (R02433, EC 2.6.1.1). Catalysed by aspartate aminotransferase, cytoplasmic: 140162523; aspartate aminotransferase, mitochondrial: 140135802.
Pyruvate <=> Mercaptopyruvate. Mercaptopyruvate + Thioredoxin <=> Hydrogen sulfide + Pyruvate + Thioredoxin disulfide (R03105, EC 2.8.1.2). Catalysed by thiosulfate/3-mercaptopyruvate sulfurtransferase: 140151360.
Mercaptopyruvate <=> L-Cysteine. L-Cysteine + 2-Oxoglutarate <=> Mercaptopyruvate + L-Glutamate (R00895, EC 2.6.1.3). Catalysed by cysteine transaminase: 140158992.
D-Cysteine <=> Pyruvate. D-Cysteine + H2O <=> Hydrogen sulfide + Ammonia + Pyruvate (R01874, EC 4.4.1.15). Catalysed by D-cysteine desulfhydrase: 140145033, 140146423.
3-Sulfinylpyruvate <=> 3-Sulfino-L-alanine. 3-Sulfino-L-alanine + 2-Oxoglutarate <=> 3-Sulfinylpyruvate + L-Glutamate (R02619, EC 2.6.1.1). Catalysed by aspartate aminotransferase, cytoplasmic: 140162523; aspartate aminotransferase, mitochondrial: 140135802.
3-Sulfino-L-alanine <=> L-Cysteine. L-Cysteine + Oxygen <=> 3-Sulfino-L-alanine (R00893, EC 1.13.11.20). Catalysed by cysteine dioxygenase: 140142958.
L-Cysteine + [Enzyme]-cysteine <=> [Enzyme]-S-sulfanylcysteine. [Enzyme]-cysteine + L-Cysteine <=> [Enzyme]-S-sulfanylcysteine + L-Alanine (R07460, EC 2.8.1.7). Catalysed by cysteine desulfurase: 140146720.
3-Sulfino-L-alanine <=> Hypotaurine. 3-Sulfino-L-alanine <=> Hypotaurine + CO2 (R02466, EC 4.1.1.15). Catalysed by glutamate decarboxylase: 140142764.
Taurine <=> L-Cysteate. L-Cysteate <=> Taurine + CO2 (R01682, EC 4.1.1.15). Catalysed by glutamate decarboxylase: 140142764.
Mercaptopyruvate <=> L-Cysteine. L-Cysteine + 2-Oxoglutarate <=> Mercaptopyruvate + Glutamate (R00896, EC 2.6.1.1). Catalysed by aspartate aminotransferase, cytoplasmic: 140162523; aspartate aminotransferase, mitochondrial: 140135802.
Phosphoenolpyruvate <=> Pyruvate. Nucleoside triphosphate + Pyruvate <=> NDP + Phosphoenolpyruvate (R02320, EC 2.7.1.40). Catalysed by pyruvate kinase: 140142447.
Oxaloacetate <=> L-Aspartate. L-Aspartate + H2O + Oxygen <=> Oxaloacetate + Ammonia + Hydrogen peroxide (R00357, EC 1.4.3.2). Catalysed by L-amino-acid oxidase: 140156317.
2-Oxoglutarate <=> Succinyl-CoA. 2-Oxoglutarate + CoA + NAD+ <=> Succinyl-CoA + CO2 + NADH + H+ (R08549, EC 1.2.1.105). Catalysed by 2-oxoglutarate dehydrogenase E1 component: 140171145; dihydrolipoyl dehydrogenase: 140148441; 2-oxoglutarate dehydrogenase E2 component (dihydrolipoamide succinyltransferase): 140153087.
D-Glutamate <=> D-Glutamine. D-Glutamine + H2O <=> D-Glutamate + Ammonia (R01579, EC 3.5.1.2). Catalysed by glutaminase: 140162861.
2-Methylpropanoyl-CoA <=> 2-Methylprop-2-enoyl-CoA. 2-Methylpropanoyl-CoA + Acceptor <=> 2-Methylprop-2-enoyl-CoA + Reduced acceptor (R02661, EC 1.3.8.1, 1.3.8.5, 1.3.8.7). Catalysed by butyryl-CoA dehydrogenase: 140164889; acyl-CoA dehydrogenase: 140137833; short-chain 2-methylacyl-CoA dehydrogenase: 140148736.
2-Methylprop-2-enoyl-CoA <=> (S)-3-Hydroxyisobutyryl-CoA. 2-Methylprop-2-enoyl-CoA + H2O <=> (S)-3-Hydroxyisobutyryl-CoA (R04224, EC 4.2.1.17). Catalysed by enoyl-CoA hydratase: 140137909; enoyl-CoA hydratase / 3-hydroxyacyl-CoA dehydrogenase / 3,2-trans-enoyl-CoA isomerase: 140159304; enoyl-CoA hydratase / long-chain 3-hydroxyacyl-CoA dehydrogenase: 140166382.
(S)-3-Hydroxyisobutyryl-CoA <=> (S)-3-Hydroxyisobutyrate. (S)-3-Hydroxyisobutyryl-CoA + H2O <=> CoA + (S)-3-Hydroxyisobutyrate (R05064, EC 3.1.2.4). Catalysed by 3-hydroxyisobutyryl-CoA hydrolase: 140150225.
(S)-3-Hydroxyisobutyrate <=> (S)-Methylmalonate semialdehyde. (S)-3-Hydroxyisobutyrate + NAD+ <=> (S)-Methylmalonate semialdehyde + NADH + H+ (R05066, EC 1.1.1.31). Catalysed by 3-hydroxyisobutyrate dehydrogenase: 140143028.
(S)-Methylmalonate semialdehyde <=> Propanoyl-CoA. (S)-Methylmalonate semialdehyde + CoA + NAD+ <=> Propanoyl-CoA + CO2 + NADH + H+ (R00935, EC 1.2.1.27). Catalysed by malonate-semialdehyde dehydrogenase (acetylating) / methylmalonate-semialdehyde dehydrogenase: 140152801.
(S)-Methylmalonate semialdehyde <=> Methylmalonate. (S)-Methylmalonate semialdehyde + NAD+ + H2O <=> Methylmalonate + NADH + H+ (R03869, EC 1.2.1.3). Catalysed by aldehyde dehydrogenase (NAD+): 140137791, 140165712; aldehyde dehydrogenase family 9 member A1: 140166571; aldehyde dehydrogenase family 7 member A1: 140171901.
(S)-Methylmalonate semialdehyde <=> L-3-Aminoisobutanoate. L-3-Aminoisobutanoate + 2-Oxoglutarate <=> (S)-Methylmalonate semialdehyde + L-Glutamate (R04188, EC 2.6.1.22). Catalysed by 4-aminobutyrate aminotransferase / (S)-3-amino-2-methylpropionate transaminase: 140152521.
2-Methylpropanoyl-CoA <=> [Dihydrolipoyllysine-residue (2-methylpropanoyl)transferase] S-(2-methylpropanoyl)dihydrolipoyllysine. 2-Methylpropanoyl-CoA + Enzyme N6-(dihydrolipoyl)lysine <=> CoA + [Dihydrolipoyllysine-residue (2-methylpropanoyl)transferase] S-(2-methylpropanoyl)dihydrolipoyllysine (R02662, EC 2.3.1.168). Catalysed by 2-oxoisovalerate dehydrogenase E2 component (dihydrolipoyl transacylase): 140146142.
(9Z,12Z,15Z)-Octadecatrienoic acid <=> Phosphatidylcholine. Phosphatidylcholine + H2O <=> 1-Acyl-sn-glycero-3-phosphocholine + (9Z,12Z,15Z)-Octadecatrienoic acid (R07859, EC 3.1.1.4). Catalysed by calcium-independent phospholipase A2: 140151028; HRAS-like suppressor 3: 140157626.
Phosphatidylcholine <=> Phosphatidate. Phosphatidylcholine + H2O <=> Phosphatidate + Choline (R01310, EC 3.1.4.4). Catalysed by phospholipase D1/2: 140166507; phospholipase D3/4: 140153265.
Phosphatidylcholine <=> Phosphatidylserine. Phosphatidylcholine + L-Serine <=> Phosphatidylserine + Choline (R07377). Catalysed by phosphatidylserine synthase 1: 140162834.
(9Z,12Z,15Z)-Octadecatrienoic acid <=> Phosphatidylcholine. Phosphatidylcholine + H2O <=> 2-Acyl-sn-glycero-3-phosphocholine + (9Z,12Z,15Z)-Octadecatrienoic acid (R07860, EC 3.1.1.32). Catalysed by HRAS-like suppressor 3: 140157626.
Phenylpyruvate <=> 2-Hydroxy-3-phenylpropenoate (R01378, EC 5.3.2.1). Catalysed by phenylpyruvate tautomerase: 140155539.
L-Phenylalanine <=> Phenylpyruvate. L-Phenylalanine + H2O + Oxygen <=> Phenylpyruvate + Ammonia + Hydrogen peroxide (R00689, EC 1.4.3.2). Catalysed by L-amino-acid oxidase: 140156317.
2-Phenylacetamide <=> Phenylacetic acid. 2-Phenylacetamide + H2O <=> Phenylacetic acid + Ammonia (R02540, EC 3.5.1.4). Catalysed by amidase: 140147817, 140147858, 140147859, 140147862, 140147864, 140147865, 140147866, 140149268, 140163479, 140163480, 140163481, 140164734.
3-Fumarylpyruvate <=> Fumarate + Pyruvate. 3-Fumarylpyruvate + H2O <=> Fumarate + Pyruvate (R01085, EC 3.7.1.5). Catalysed by acylpyruvate hydrolase: 140147953.
L-Phenylalanine <=> Phenethylamine. L-Phenylalanine <=> Phenethylamine + CO2 (R00699, EC 4.1.1.28). Catalysed by aromatic-L-amino-acid/L-tryptophan decarboxylase: 140168357.
3-(4-Hydroxyphenyl)pyruvate <=> 2-Hydroxy-3-(4-hydroxyphenyl)propenoate (R03342, EC 5.3.2.1). Catalysed by phenylpyruvate tautomerase: 140155539.
Mandelonitrile <=> Prunasin. Prunasin + H2O <=> Mandelonitrile + D-Glucose (R02558, EC 3.2.1.21). Catalysed by beta-glucosidase: 140152100, 140152132; beta-glucosidase: 140135843.
Prunasin <=> Amygdalin. Prunasin + D-Glucose <=> Amygdalin + H2O (R02985, EC 3.2.1.21). Catalysed by beta-glucosidase: 140152100, 140152132; beta-glucosidase: 140135843.
Caffeate <=> Caffeoyl-CoA. ATP + Caffeate + CoA <=> AMP + Diphosphate + Caffeoyl-CoA (R01943, EC 6.2.1.12). Catalysed by 4-coumarate--CoA ligase: 140165858, 140166658, 140171536.
Quercetin <=> Isoquercitrin. Isoquercitrin + H2O <=> Quercetin + beta-D-Glucose (R13065, EC 3.2.1.21). Catalysed by beta-glucosidase: 140152100, 140152132; beta-glucosidase: 140135843.
Ferulate <=> Feruloyl-CoA. ATP + Ferulate + CoA <=> AMP + Diphosphate + Feruloyl-CoA (R02194, EC 6.2.1.12). Catalysed by 4-coumarate--CoA ligase: 140165858, 140166658, 140171536.
Sinapate <=> Sinapoyl-CoA. ATP + Sinapate + CoA <=> AMP + Diphosphate + Sinapoyl-CoA (R02221, EC 6.2.1.12). Catalysed by 4-coumarate--CoA ligase: 140165858, 140166658, 140171536.
5-Hydroxyferulic acid <=> 5-Hydroxyferuloyl-CoA. 5-Hydroxyferulic acid + CoA + ATP <=> 5-Hydroxyferuloyl-CoA + AMP + Diphosphate (R06583, EC 6.2.1.12). Catalysed by 4-coumarate--CoA ligase: 140165858, 140166658, 140171536.
2,3-Bisphospho-D-glycerate <=> 2-Phospho-D-glycerate. 2,3-Bisphospho-D-glycerate + H2O <=> 2-Phospho-D-glycerate + Orthophosphate (R09532, EC 3.1.3.80). Catalysed by multiple inositol-polyphosphate phosphatase / 2,3-bisphosphoglycerate 3-phosphatase: 140144880.
GTP <=> GMP. GTP + H2O <=> GMP + Diphosphate (R00426, EC 3.6.1.9). Catalysed by ectonucleotide pyrophosphatase/phosphodiesterase family member 1/3: 140166360.
GMP <=> GDP. GDP + H2O <=> GMP + Orthophosphate (R00328, EC 3.6.1.6). Catalysed by ectonucleoside triphosphate diphosphohydrolase 4: 140162860.
Guanosine 3',5'-bis(diphosphate) <=> GDP. Guanosine 3',5'-bis(diphosphate) + H2O <=> GDP + Diphosphate (R00336, EC 3.1.7.2). Catalysed by guanosine-3',5'-bis(diphosphate) 3'-pyrophosphohydrolase: 140142452.
GDP <=> GTP. GTP + Pyruvate <=> GDP + Phosphoenolpyruvate (R00430, EC 2.7.1.40). Catalysed by pyruvate kinase: 140142447.
GTP <=> 3',5'-Cyclic GMP. GTP <=> 3',5'-Cyclic GMP + Diphosphate (R00434, EC 4.6.1.1, 4.6.1.2). Catalysed by guanylate cyclase, other: 140168330; adenylate cyclase 2: 140136295; adenylate cyclase 3: 140162638; adenylate cyclase 5: 140151182; adenylate cyclase 8: 140162636; guanylate cyclase soluble subunit alpha: 140160799; guanylate cyclase soluble subunit beta: 140154483; atrial natriuretic peptide receptor 1: 140142396, 140143411, 140143412, 140143414, 140150549, 140168400, 140170843; atrial natriuretic peptide receptor 2: 140140650.
3',5'-Cyclic GMP <=> GMP. 3',5'-Cyclic GMP + H2O <=> GMP (R01234, EC 3.1.4.17, 3.1.4.35). Catalysed by calcium/calmodulin-dependent 3',5'-cyclic nucleotide phosphodiesterase: 140155734; retinal rod rhodopsin-sensitive cGMP 3',5'-cyclic phosphodiesterase subunit delta: 140152450; high affinity cGMP-specific 3',5'-cyclic phosphodiesterase 9: 140170046; cGMP-dependent 3',5'-cyclic phosphodiesterase: 140161362; cAMP and cAMP-inhibited cGMP 3',5'-cyclic phosphodiesterase 10: 140139602; cGMP-inhibited 3',5'-cyclic phosphodiesterase A: 140166388.
Guanine <=> GMP. GMP + Diphosphate <=> Guanine + 5-Phospho-alpha-D-ribose 1-diphosphate (R01229, EC 2.4.2.8). Catalysed by hypoxanthine phosphoribosyltransferase: 140162688.
Xanthine <=> Xanthosine 5'-phosphate. Xanthosine 5'-phosphate + Diphosphate <=> Xanthine + 5-Phospho-alpha-D-ribose 1-diphosphate (R02142, EC 2.4.2.8). Catalysed by hypoxanthine phosphoribosyltransferase: 140162688.
Xanthosine 5'-phosphate <=> Xanthosine. Xanthosine 5'-phosphate + H2O <=> Xanthosine + Orthophosphate (R02719, EC 3.1.3.5). Catalysed by 5'-nucleotidase: 140146773; 5'-nucleotidase: 140136281, 140141455, 140142575, 140143465, 140143534, 140162950, 140172787.
1,7-Dimethylxanthine <=> 1,7-Dimethyluric acid. 1,7-Dimethylxanthine + Oxygen + H2O <=> 1,7-Dimethyluric acid + Hydrogen peroxide (R07977, EC 1.17.3.2). Catalysed by xanthine dehydrogenase/oxidase: 140149659, 140150098, 140167845, 140168668.
dGTP <=> dGMP. dGTP + H2O <=> dGMP + Diphosphate (R01855, EC 3.6.1.-). Catalysed by XTP/dITP diphosphohydrolase: 140139789.
Deoxyguanosine <=> dGMP. dGMP + H2O <=> Deoxyguanosine + Orthophosphate (R01968, EC 3.1.3.5, 3.1.3.89). Catalysed by 5'-nucleotidase: 140146773; 5'-deoxynucleotidase: 140151114; 5'-nucleotidase: 140136281, 140141455, 140142575, 140143465, 140143534, 140162950, 140172787.
Tetrahydrofolate <=> 10-Formyltetrahydrofolate. 10-Formyltetrahydrofolate + NADP+ + H2O <=> Tetrahydrofolate + CO2 + NADPH + H+ (R00941, EC 1.5.1.6). Catalysed by formyltetrahydrofolate dehydrogenase: 140171598.
5,10-Methylenetetrahydrofolate <=> 5-Methyltetrahydrofolate. 5-Methyltetrahydrofolate + NADP+ <=> 5,10-Methylenetetrahydrofolate + NADPH + H+ (R01224, EC 1.5.1.53). Catalysed by methylenetetrahydrofolate reductase (NADPH): 140167885.
Tetrahydrofolate <=> Folinic acid. Folinic acid + L-Glutamate <=> Tetrahydrofolate + N-Formyl-L-glutamate (R03189, EC 2.1.2.5). Catalysed by glutamate formiminotransferase / formiminotetrahydrofolate cyclodeaminase: 140150954.
Folinic acid <=> 5,10-Methenyltetrahydrofolate. ATP + Folinic acid + H+ <=> ADP + Orthophosphate + 5,10-Methenyltetrahydrofolate (R02301, EC 6.3.3.2). Catalysed by 5-formyltetrahydrofolate cyclo-ligase: 140158530.
5,10-Methenyltetrahydrofolate <=> 5-Formiminotetrahydrofolate. 5-Formiminotetrahydrofolate + H+ <=> 5,10-Methenyltetrahydrofolate + Ammonia (R02302, EC 4.3.1.4). Catalysed by glutamate formiminotransferase / formiminotetrahydrofolate cyclodeaminase: 140150954.
Tetrahydrofolate <=> 10-Formyltetrahydrofolate. L-Methionyl-tRNA + 10-Formyltetrahydrofolate <=> Tetrahydrofolate + N-Formylmethionyl-tRNA (R03940, EC 2.1.2.9). Catalysed by methionyl-tRNA formyltransferase: 140142791.
Tetrahydrofolate <=> 5,10-Methenyltetrahydrofolate. 5'-Phosphoribosylglycinamide + 5,10-Methenyltetrahydrofolate + H2O <=> 5'-Phosphoribosyl-N-formylglycinamide + Tetrahydrofolate (R04326, EC 2.1.2.2). Catalysed by phosphoribosylamine--glycine ligase / phosphoribosylglycinamide formyltransferase / phosphoribosylformylglycinamidine cyclo-ligase: 140156921.
L-Methionine <=> 4-Methylthio-2-oxobutanoic acid. L-Methionine + H2O + Oxygen <=> 4-Methylthio-2-oxobutanoic acid + Ammonia + Hydrogen peroxide (R00648, EC 1.4.3.2). Catalysed by L-amino-acid oxidase: 140156317.
Methanethiol <=> Hydrogen sulfide. Methanethiol + Oxygen + H2O <=> Hydrogen sulfide + Formaldehyde + Hydrogen peroxide (R01851, EC 1.8.3.4). Catalysed by methanethiol oxidase: 140142862.
Thiosulfate <=> Sulfite. Thiosulfate + Cyanide ion <=> Sulfite + Thiocyanate (R01931, EC 2.8.1.1). Catalysed by thiosulfate/3-mercaptopyruvate sulfurtransferase: 140151360.
AMP <=> Adenine. AMP + Diphosphate <=> Adenine + 5-Phospho-alpha-D-ribose 1-diphosphate (R00190, EC 2.4.2.7). Catalysed by adenine phosphoribosyltransferase: 140160540.
P1,P4-Bis(5'-adenosyl)tetraphosphate <=> ATP. P1,P4-Bis(5'-adenosyl)tetraphosphate + H2O <=> ATP + AMP (R00184, EC 3.6.1.17). Catalysed by bis(5'-nucleosidyl)-tetraphosphatase: 140159630.
ATP <=> AMP. ATP + H2O <=> AMP + Diphosphate (R00087, EC 3.6.1.9). Catalysed by ectonucleotide pyrophosphatase/phosphodiesterase family member 1/3: 140166360.
ATP <=> 3',5'-Cyclic AMP. ATP <=> 3',5'-Cyclic AMP + Diphosphate (R00089, EC 4.6.1.1). Catalysed by adenylate cyclase 2: 140136295; adenylate cyclase 3: 140162638; adenylate cyclase 5: 140151182; adenylate cyclase 8: 140162636.
3',5'-Cyclic AMP <=> AMP. 3',5'-Cyclic AMP + H2O <=> AMP (R00191, EC 3.1.4.17, 3.1.4.53). Catalysed by cAMP-specific phosphodiesterase 4: 140162964; calcium/calmodulin-dependent 3',5'-cyclic nucleotide phosphodiesterase: 140155734; cGMP-dependent 3',5'-cyclic phosphodiesterase: 140161362; high affinity cAMP-specific 3',5'-cyclic phosphodiesterase 7: 140166269; high affinity cAMP-specific and IBMX-insensitive 3',5'-cyclic phosphodiesterase 8: 140171873; cAMP and cAMP-inhibited cGMP 3',5'-cyclic phosphodiesterase 10: 140139602; cGMP-inhibited 3',5'-cyclic phosphodiesterase A: 140166388.
dATP <=> dADP. dATP + Pyruvate <=> dADP + Phosphoenolpyruvate (R01138, EC 2.7.1.40). Catalysed by pyruvate kinase: 140142447.
dADP <=> dAMP. ATP + dAMP <=> ADP + dADP (R01547, EC 2.7.4.3). Catalysed by adenylate kinase: 140137014; adenylate kinase: 140158644; adenylate/nucleoside-diphosphate kinase: 140156483.
dAMP <=> Deoxyadenosine. dAMP + H2O <=> Deoxyadenosine + Orthophosphate (R02088, EC 3.1.3.5, 3.1.3.89). Catalysed by 5'-nucleotidase: 140146773; 5'-deoxynucleotidase: 140151114; 5'-nucleotidase: 140136281, 140141455, 140142575, 140143465, 140143534, 140162950, 140172787.
Deoxyadenosine <=> Deoxyinosine. Deoxyadenosine + H2O <=> Deoxyinosine + Ammonia (R02556, EC 3.5.4.4). Catalysed by adenosine deaminase CECR1: 140154675, 140157921.
Sulfite <=> Sulfate. Sulfite + Oxygen + H2O <=> Sulfate + Hydrogen peroxide (R00533, EC 1.8.3.1). Catalysed by sulfite oxidase: 140146766.
Hydrogen sulfide <=> S-Sulfanylglutathione. Hydrogen sulfide + Glutathione + Quinone <=> S-Sulfanylglutathione + Hydroquinone (R11929, EC 1.8.5.8). Catalysed by eukaryotic sulfide quinone oxidoreductase: 140137292.
S-Sulfanylglutathione <=> Sulfite. S-Sulfanylglutathione + Oxygen + H2O <=> Glutathione + Sulfite (R08678, EC 1.13.11.18). Catalysed by sulfur dioxygenase: 140148529.
Cob(I)yrinate a,c diamide <=> Adenosyl cobyrinate a,c diamide. Cob(I)yrinate a,c diamide + ATP <=> Adenosyl cobyrinate a,c diamide + Triphosphate (R05220, EC 2.5.1.17). Catalysed by cob(I)alamin adenosyltransferase: 140152830.
1-(5'-Phosphoribosyl)-5-amino-4-imidazolecarboxamide <=> 5-Amino-4-imidazolecarboxyamide. 1-(5'-Phosphoribosyl)-5-amino-4-imidazolecarboxamide + Diphosphate <=> 5-Amino-4-imidazolecarboxyamide + 5-Phospho-alpha-D-ribose 1-diphosphate (R04378, EC 2.4.2.7). Catalysed by adenine phosphoribosyltransferase: 140160540.
IMP <=> Hypoxanthine. IMP + Diphosphate <=> Hypoxanthine + 5-Phospho-alpha-D-ribose 1-diphosphate (R01132, EC 2.4.2.8). Catalysed by hypoxanthine phosphoribosyltransferase: 140162688.
IMP <=> GMP. IMP + Ammonia + NADP+ <=> GMP + NADPH + H+ (R01134, EC 1.7.1.7). Catalysed by GMP reductase: 140135965.
Dimethylallyl diphosphate <=> tRNA containing 6-isopentenyladenosine. Dimethylallyl diphosphate + tRNA adenine <=> Diphosphate + tRNA containing 6-isopentenyladenosine (R01122, EC 2.5.1.75). Catalysed by tRNA dimethylallyltransferase: 140138009.
3-Methyl-2-oxobutanoic acid <=> [Dihydrolipoyllysine-residue (2-methylpropanoyl)transferase] S-(2-methylpropanoyl)dihydrolipoyllysine. 3-Methyl-2-oxobutanoic acid + Enzyme N6-(lipoyl)lysine <=> [Dihydrolipoyllysine-residue (2-methylpropanoyl)transferase] S-(2-methylpropanoyl)dihydrolipoyllysine + CO2 (R01701, EC 1.2.4.4). Catalysed by 2-oxoisovalerate dehydrogenase E1 component subunit alpha: 140153600; 2-oxoisovalerate dehydrogenase E1 component subunit beta: 140157560.
2-Oxobutanoate <=> 2-(alpha-Hydroxypropyl)thiamine diphosphate. 2-Oxobutanoate + Thiamin diphosphate <=> 2-(alpha-Hydroxypropyl)thiamine diphosphate + CO2 (R10996, EC 1.2.4.4). Catalysed by 2-oxoisovalerate dehydrogenase E1 component subunit alpha: 140153600; 2-oxoisovalerate dehydrogenase E1 component subunit beta: 140157560.
2-(alpha-Hydroxypropyl)thiamine diphosphate <=> Enzyme N6-(S-propyldihydrolipoyl)lysine. 2-(alpha-Hydroxypropyl)thiamine diphosphate + Enzyme N6-(lipoyl)lysine <=> Enzyme N6-(S-propyldihydrolipoyl)lysine + Thiamin diphosphate (R10997, EC 1.2.4.4). Catalysed by 2-oxoisovalerate dehydrogenase E1 component subunit alpha: 140153600; 2-oxoisovalerate dehydrogenase E1 component subunit beta: 140157560.
(S)-3-Methyl-2-oxopentanoic acid <=> [Dihydrolipoyllysine-residue (2-methylpropanoyl)transferase] S-(2-methylbutanoyl)dihydrolipoyllysine. (S)-3-Methyl-2-oxopentanoic acid + Enzyme N6-(lipoyl)lysine <=> [Dihydrolipoyllysine-residue (2-methylpropanoyl)transferase] S-(2-methylbutanoyl)dihydrolipoyllysine + CO2 (R04225, EC 1.2.4.4). Catalysed by 2-oxoisovalerate dehydrogenase E1 component subunit alpha: 140153600; 2-oxoisovalerate dehydrogenase E1 component subunit beta: 140157560.
(S)-2-Methylbutanoyl-CoA <=> [Dihydrolipoyllysine-residue (2-methylpropanoyl)transferase] S-(2-methylbutanoyl)dihydrolipoyllysine. (S)-2-Methylbutanoyl-CoA + Enzyme N6-(dihydrolipoyl)lysine <=> CoA + [Dihydrolipoyllysine-residue (2-methylpropanoyl)transferase] S-(2-methylbutanoyl)dihydrolipoyllysine (R03174, EC 2.3.1.168). Catalysed by 2-oxoisovalerate dehydrogenase E2 component (dihydrolipoyl transacylase): 140146142.
alpha-D-Glucose <=> D-Fructose (R00878, EC 5.3.1.5). Catalysed by xylose isomerase: 140165736.
D-Fructose <=> D-Fructose 1-phosphate. ATP + D-Fructose <=> ADP + D-Fructose 1-phosphate (R00866, EC 2.7.1.3). Catalysed by ketohexokinase: 140158606.
D-Fructose 1-phosphate <=> Glycerone phosphate. D-Fructose 1-phosphate <=> Glycerone phosphate + D-Glyceraldehyde (R02568, EC 4.1.2.13). Catalysed by fructose-bisphosphate aldolase, class I: 140155538.
alpha-D-Glucose <=> beta-D-Glucose (R01602, EC 5.1.3.3). Catalysed by aldose 1-epimerase: 140152737.
alpha-D-Glucose <=> Dextrin. Dextrin + H2O <=> D-Glucose + Dextrin (R01791, EC 3.2.1.10, 3.2.1.3). Catalysed by sucrase-isomaltase: 140160409; maltase-glucoamylase: 140170334.
alpha-D-Glucose 6-phosphate <=> alpha-D-Glucose. alpha-D-Glucose 6-phosphate + H2O <=> alpha-D-Glucose + Orthophosphate (R01788, EC 3.1.3.9). Catalysed by glucose-6-phosphatase: 140141990.
(Man)1 (Ser/Thr)1 <=> (GlcNAc)1 (Man)1 (Ser/Thr)1. UDP-N-acetyl-D-glucosamine + G13027 <=> UDP + G13026 (R07619, EC 2.4.1.-). Catalysed by beta-1,2-N-acetylglucosaminyltransferase: 140145950.
CTP <=> CMP. CTP + H2O <=> CMP + Diphosphate (R00515, EC 3.6.1.9). Catalysed by ectonucleotide pyrophosphatase/phosphodiesterase family member 1/3: 140166360.
CMP <=> Cytidine. CMP + H2O <=> Cytidine + Orthophosphate (R00511, EC 3.1.3.5). Catalysed by 5'-nucleotidase: 140146773; 5'-nucleotidase: 140136281, 140141455, 140142575, 140143465, 140143534, 140162950, 140172787.
Cytidine <=> Uridine. Cytidine + H2O <=> Uridine + Ammonia (R01878, EC 3.5.4.5). Catalysed by cytidine deaminase: 140147326.
Malonate <=> Malonyl-CoA. ATP + Malonate + CoA <=> AMP + Diphosphate + Malonyl-CoA (R12300, EC 6.2.1.76, 6.2.1.-). Catalysed by malonyl-CoA/methylmalonyl-CoA synthetase: 140135889.
Uracil <=> Pseudouridine 5'-phosphate. Uracil + D-Ribose 5-phosphate <=> Pseudouridine 5'-phosphate + H2O (R01055, EC 4.2.1.70). Catalysed by pseudouridylate synthase / pseudouridine kinase: 140162557.
CDP <=> CMP. ATP + CMP <=> ADP + CDP (R00512, EC 2.7.4.14). Catalysed by UMP-CMP kinase: 140141076.
dCTP <=> dCMP. dCTP + H2O <=> dCMP + Diphosphate (R01668, EC 3.6.1.12). Catalysed by dCTP diphosphatase: 140146266.
dUDP <=> dUMP. ATP + dUMP <=> ADP + dUDP (R02098, EC 2.7.4.9). Catalysed by dTMP kinase: 140155333.
dUMP <=> dCMP. dCMP + H2O <=> dUMP + Ammonia (R01663, EC 3.5.4.12). Catalysed by dCMP deaminase: 140160808.
L-Lysine + Biotin <=> Biocytin. Biocytin + H2O <=> Biotin + L-Lysine (R01077, EC 3.5.1.12). Catalysed by biotinidase: 140164749.
D-Proline <=> 1-Pyrroline-2-carboxylate. D-Proline + Oxygen <=> 1-Pyrroline-2-carboxylate + Hydrogen peroxide (R02894, EC 1.4.3.3). Catalysed by D-amino-acid oxidase: 140166337.
L-Serine <=> L-Cysteine. L-Serine + Hydrogen sulfide <=> L-Cysteine + H2O (R00891, EC 4.2.1.22). Catalysed by cystathionine beta-synthase: 140169969.
Chitin <=> N-Acetyl-D-glucosamine. Chitin + H2O <=> N-Acetyl-D-glucosamine + Chitin (R01206, EC 3.2.1.14). Catalysed by chitinase: 140140005, 140156454, 140164069, 140164107, 140167415.
N-Acetyl-D-glucosamine <=> N-Acetyl-D-mannosamine (R01207, EC 5.1.3.8). Catalysed by N-acylglucosamine 2-epimerase: 140148536.
Chitin <=> Chitobiose. Chitin + H2O <=> Chitobiose + Chitin (R02334, EC 3.2.1.14). Catalysed by chitinase: 140140005, 140156454, 140164069, 140164107, 140167415.
Chitobiose <=> N-Acetyl-D-glucosamine. Chitobiose + H2O <=> 2 N-Acetyl-D-glucosamine (R00022, EC 3.2.1.52). Catalysed by hexosaminidase: 140152954.
Uroporphyrinogen I <=> Coproporphyrinogen I. Uroporphyrinogen I <=> Coproporphyrinogen I + 4 CO2 (R04972, EC 4.1.1.37). Catalysed by uroporphyrinogen decarboxylase: 140146074.
Chlorophyllide <=> Chlorophyll a. Chlorophyll a + H2O <=> Chlorophyllide + Phytol (R05618, EC 3.1.1.14). Catalysed by chlorophyllase: 140140654.
Heme <=> Cytochrome c. Cytochrome c <=> Apocytochrome c + Heme (R02480, EC 4.4.1.17). Catalysed by cytochrome c heme-lyase: 140157106.
Heme O <=> Heme A. Heme O + H2O + 2 Acceptor <=> Heme A + 2 Reduced acceptor (R07412, EC 1.17.99.9). Catalysed by heme a synthase: 140148117.
alpha-D-Ribose 1-phosphate <=> D-Ribose 5-phosphate (R01057, EC 5.4.2.2, 5.4.2.7). Catalysed by phosphoglucomutase: 140167987; phosphoglucomutase / phosphopentomutase: 140161389.
UMP <=> UTP. UTP + H2O <=> UMP + Diphosphate (R00662, EC 3.6.1.9). Catalysed by ectonucleotide pyrophosphatase/phosphodiesterase family member 1/3: 140166360.
UMP <=> Uridine. UMP + H2O <=> Uridine + Orthophosphate (R00963, EC 3.1.3.5). Catalysed by 5'-nucleotidase: 140146773; 5'-nucleotidase: 140136281, 140141455, 140142575, 140143465, 140143534, 140162950, 140172787.
Riboflavin <=> FMN. FMN + H2O <=> Riboflavin + Orthophosphate (R00548, EC 3.1.3.2). Catalysed by tartrate-resistant acid phosphatase type 5: 140153393; lysosomal acid phosphatase: 140165762.
FAD <=> FMN. FAD + H2O <=> AMP + FMN (R00160, EC 3.6.1.9). Catalysed by ectonucleotide pyrophosphatase/phosphodiesterase family member 1/3: 140166360.
Thiamin diphosphate <=> Thiamin triphosphate. Thiamin triphosphate + H2O <=> Thiamin diphosphate + Orthophosphate (R00618, EC 3.6.1.28). Catalysed by thiamine-triphosphatase: 140146247.
Thiamin diphosphate <=> Thiamin triphosphate. Thiamin diphosphate + ADP <=> Thiamin triphosphate + AMP (R11319, EC 2.7.4.3). Catalysed by adenylate kinase: 140137014.
1-Phosphatidyl-D-myo-inositol <=> Inositol 1-phosphate. 1-Phosphatidyl-D-myo-inositol + H2O <=> Inositol 1-phosphate + 1,2-Diacyl-sn-glycerol (R03332, EC 3.1.4.11). Catalysed by phosphatidylinositol phospholipase C, gamma-1: 140135947; phosphatidylinositol phospholipase C, delta: 140155346; phosphatidylinositol phospholipase C, beta: 140152430; phosphatidylinositol phospholipase C, eta: 140159989.
Inositol 1-phosphate <=> myo-Inositol. Inositol 1-phosphate + H2O <=> myo-Inositol + Orthophosphate (R01185, EC 3.1.3.25). Catalysed by myo-inositol-1(or 4)-monophosphatase: 140142076.
myo-Inositol <=> 2,4,6/3,5-Pentahydroxycyclohexanone. myo-Inositol + NAD+ <=> 2,4,6/3,5-Pentahydroxycyclohexanone + NADH + H+ (R01183, EC 1.1.1.18). Catalysed by myo-inositol 2-dehydrogenase / D-chiro-inositol 1-dehydrogenase: 140154566, 140155503.
myo-Inositol + CDP-diacylglycerol <=> 1-Phosphatidyl-D-myo-inositol. CDP-diacylglycerol + myo-Inositol <=> CMP + 1-Phosphatidyl-D-myo-inositol (R01802, EC 2.7.8.11). Catalysed by CDP-diacylglycerol--inositol 3-phosphatidyltransferase: 140138268.
1-Phosphatidyl-D-myo-inositol <=> 1-Phosphatidyl-1D-myo-inositol 3-phosphate. ATP + 1-Phosphatidyl-D-myo-inositol <=> ADP + 1-Phosphatidyl-1D-myo-inositol 3-phosphate (R03362, EC 2.7.1.137, 2.7.1.154). Catalysed by phosphatidylinositol 3-kinase: 140159282; phosphatidylinositol-4-phosphate 3-kinase: 140168454.
1-Phosphatidyl-D-myo-inositol <=> 1-Phosphatidyl-1D-myo-inositol 4-phosphate. 1-Phosphatidyl-1D-myo-inositol 4-phosphate + H2O <=> 1-Phosphatidyl-D-myo-inositol + Orthophosphate (R11680, EC 3.1.3.-). Catalysed by phosphatidylinositol 4-phosphatase: 140146277; phosphatidylinositol 4-phosphatase: 140148623.
1-Phosphatidyl-1D-myo-inositol 4-phosphate <=> 1-Phosphatidyl-D-myo-inositol 4,5-bisphosphate. 1-Phosphatidyl-D-myo-inositol 4,5-bisphosphate + H2O <=> 1-Phosphatidyl-1D-myo-inositol 4-phosphate + Orthophosphate (R04404, EC 3.1.3.36). Catalysed by inositol polyphosphate 5-phosphatase INPP5B/F: 140158065; inositol polyphosphate 5-phosphatase INPP5E: 140137838.
1-Phosphatidyl-1D-myo-inositol 4-phosphate <=> 1-Phosphatidyl-1D-myo-inositol 3,4-bisphosphate. ATP + 1-Phosphatidyl-1D-myo-inositol 4-phosphate <=> ADP + 1-Phosphatidyl-1D-myo-inositol 3,4-bisphosphate (R05795, EC 2.7.1.154). Catalysed by phosphatidylinositol-4-phosphate 3-kinase: 140168454.

Name of this pathway: Metabolic pathways - Amphiura filiformis
KEGG pathway afil01100
